Inositol phosphate metabolism - Blautia producta
KEGG pathway bpro00562
Organism: Blautia producta (Prokaryotes > Bacteria > Clostridia > Blautia)
Projected from a reference pathway through KEGG orthologs, so not all of it need apply to this organism.
Class: Metabolism > Carbohydrate metabolism

## Reactions
myo-Inositol <=> 2,4,6/3,5-Pentahydroxycyclohexanone. myo-Inositol + NAD+ <=> 2,4,6/3,5-Pentahydroxycyclohexanone + NADH + H+ (R01183, EC 1.1.1.18). Catalysed by myo-inositol 2-dehydrogenase / D-chiro-inositol 1-dehydrogenase: iolG_2 (PMF13cell1_02180), idhA_1 (PMF13cell1_02371), iolG_3 (PMF13cell1_05204).
3D-3,5/4-Trihydroxycyclohexane-1,2-dione => 5-Deoxy-D-glucuronate. 3D-3,5/4-Trihydroxycyclohexane-1,2-dione + H2O <=> 5-Deoxy-D-glucuronate (R08603, EC 3.7.1.22). Catalysed by 3D-(3,5/4)-trihydroxycyclohexane-1,2-dione acylhydrolase (decyclizing): iolD (PMF13cell1_05556).
5-Deoxy-D-glucuronate <=> 2-Deoxy-5-keto-D-gluconic acid (R08503, EC 5.3.1.30). Catalysed by 5-deoxy-glucuronate isomerase: iolB (PMF13cell1_05555).
2-Deoxy-5-keto-D-gluconic acid => 2-Deoxy-5-keto-D-gluconic acid 6-phosphate. 2-Deoxy-5-keto-D-gluconic acid + ATP <=> 2-Deoxy-5-keto-D-gluconic acid 6-phosphate + ADP (R05661, EC 2.7.1.92). Catalysed by 5-dehydro-2-deoxygluconokinase: iolC_2 (PMF13cell1_05557).
3-Oxopropanoate => Acetyl-CoA. 3-Oxopropanoate + CoA + NAD+ <=> Acetyl-CoA + CO2 + NADH + H+ (R00705, EC 1.2.1.18, 1.2.1.27). Catalysed by malonate-semialdehyde dehydrogenase (acetylating) / methylmalonate-semialdehyde dehydrogenase: iolA (PMF13cell1_02823).
3-Oxopropanoate => Acetyl-CoA. 3-Oxopropanoate + CoA + NADP+ <=> Acetyl-CoA + CO2 + NADPH + H+ (R00706, EC 1.2.1.18). Catalysed by malonate-semialdehyde dehydrogenase (acetylating) / methylmalonate-semialdehyde dehydrogenase: iolA.
Glycerone phosphate => D-Glyceraldehyde 3-phosphate. D-Glyceraldehyde 3-phosphate <=> Glycerone phosphate (R01015, EC 5.3.1.1). Catalysed by triosephosphate isomerase (TIM): tpiA_1 (PMF13cell1_01340), tpiA_2 (PMF13cell1_04665).
1D-chiro-Inositol <=> 1-Keto-D-chiro-inositol. 1D-chiro-Inositol + NAD+ <=> 1-Keto-D-chiro-inositol + NADH + H+ (R09951, EC 1.1.1.369). Catalysed by myo-inositol 2-dehydrogenase / D-chiro-inositol 1-dehydrogenase: iolG_2, idhA_1, iolG_3.
1-Keto-D-chiro-inositol <=> 2,4,6/3,5-Pentahydroxycyclohexanone (R09952, EC 5.3.99.11). Catalysed by 2-keto-myo-inositol isomerase: iolI_1 (PMF13cell1_05203).
